Methylglyoxal Metabolism in Achromobacter xylosoxidans
Subsystem of Achromobacter xylosoxidans GCA_001051055.1 (cristalzucsd/Achromobacter_xylosoxidans), a genome-scale metabolic model of Achromobacter xylosoxidans. It holds 6 reactions and 8 genes.
The model file names no subsystems; reactions are grouped by the subsystem or pathway that their identifiers have in BiGG, VMH, KEGG or MetaCyc, so a group may be only a fragment of its pathway.

1. Methylglyoxal synthase (MGSA), EC 4.2.3.3
   Dihydroxyacetone phosphate => Phosphate + Methylglyoxal  (cytoplasm)
   Genes: G_AKP89938__46__1 [AKP89938.1]
   Rhea 17939, 17938; KEGG R01016; MetaNetX MNXR101551

2. Lactoylglutathione lyase (LGTHL), EC 4.4.1.5
   Reduced glutathione + Methylglyoxal => (R)-S-Lactoylglutathione  (cytoplasm)
   Genes: G_AKP88409__46__1 [AKP88409.1]
   Rhea 19071, 19072; KEGG R02530; MetaNetX MNXR100355

3. Hydroxyacylglutathione hydrolase (GLYOX), EC 3.1.2.6
   (R)-S-Lactoylglutathione + H2O => H+ + Reduced glutathione + D-Lactate  (cytoplasm)
   Genes: G_AKP88254__46__1 [AKP88254.1]
   Rhea 25246, 25247; KEGG R01736; MetaNetX MNXR100353

4. Aldose reductase (methylglyoxal) (ALR2), EC 1.1.1.-
   H+ + Methylglyoxal + NADPH => NADP+ + Acetol cytosol  (cytoplasm)
   Genes: G_AKP91865__46__1 [AKP91865.1] or G_AKP91235__46__1 [AKP91235.1] or G_AKP91472__46__1 [AKP91472.1]
   Rhea 27986, 27988; KEGG R02528; MetaNetX MNXR95788

5. D-Lactaldehyde:NAD+ 1-oxidoreductase (LALDO2x), EC 1.1.1.79, 1.1.1.78
   H+ + Methylglyoxal + NADH => NAD+ + D-Lactaldehyde  (cytoplasm)
   Genes: G_AKP89731__46__1 [AKP89731.1]
   Rhea 24531, 24529; KEGG R02527; MetaNetX MNXR101008

6. Aldose reductase (methylglyoxal) (nadh) (ALR2x)
   H+ + Methylglyoxal + NADH => NAD+ + Acetol cytosol  (cytoplasm)
   Genes: G_AKP91672__46__1 [AKP91672.1]

Genes: G_AKP89938__46__1, G_AKP88409__46__1, G_AKP88254__46__1, G_AKP91865__46__1, G_AKP91235__46__1, G_AKP91472__46__1, G_AKP89731__46__1, G_AKP91672__46__1